Fructose and mannose metabolism in Staphylococcus aureus subsp aureus CIG1233
Subsystem of AGORA2 Staphylococcus aureus subsp aureus CIG1233, a genome-scale metabolic model of Staphylococcus aureus subsp aureus CIG1233, version 2.01. It holds 6 reactions and 6 genes.

1. D-Fructose 1-Phosphate D-Glyceraldehyde-3-Phosphate-Lyase (FBA2), EC 4.1.2.13
   D-Fructose 1-phosphate <-> Dihydroxyacetone phosphate + D-Glyceraldehyde  (cytosol)
   Genes: DH53_RS18310
   Rhea 30854; KEGG R02568; MetaNetX MNXR99460

2. Hexokinase (D-Mannose:ATP) (HEX4), EC 2.7.1.1, 2.7.1.7
   ATP + D-Mannose -> ADP + H+ + D-Mannose 6-phosphate  (cytosol)
   Rhea 11031; KEGG R01326; MetaNetX MNXR95795

3. Mannose-6-Phosphate Isomerase (MAN6PI), EC 5.3.1.8
   D-Mannose 6-phosphate <-> D-Fructose 6-phosphate  (cytosol)
   Genes: DH53_RS06180 or DH53_RS18405
   KEGG R01819; MetaNetX MNXR101382

4. mannitol-1-phosphate 5-dehydrogenase (M1PD), EC 1.1.1.17
   D-Mannitol 1-phosphate + NAD+ <-> D-Fructose 6-phosphate + H+ + NADH  (cytosol)
   Genes: DH53_RS18470
   MetaNetX MNXR83262

5. Phosphomannomutase (PMANM), EC 5.4.2.8
   D-Mannose 1-phosphate <-> D-Mannose 6-phosphate  (cytosol)
   Genes: DH53_RS05400
   Rhea 11143; KEGG R01818; MetaNetX MNXR101729

6. Hexokinase (D-Fructose:ATP) (HEX7), EC 2.7.1.1, 2.7.1.4
   ATP + D-Fructose -> ADP + D-Fructose 6-phosphate + H+  (cytosol)
   Genes: DH53_RS17815
   KEGG R00867; MetaNetX MNXR100614

Genes: DH53_RS18310, DH53_RS17815, DH53_RS18470, DH53_RS06180, DH53_RS18405, DH53_RS05400